Methionine and cysteine metabolism in Haemophilus influenzae PittII
Subsystem of AGORA2 Haemophilus influenzae PittII, a genome-scale metabolic model of Haemophilus influenzae PittII, version 2.01. It holds 18 reactions and 18 genes.
Reactions are grouped by the subsystem they have in other AGORA2 strains.

reaction | equation | compartment | EC | gene rule | PMID
Methyltransferase | 5 Methyltetrahydropteroyltri L glutamate + S-Adenosyl-L-homocysteine + H+ <=> S-Adenosyl-L-methionine + Tetrahydropteroyltri L glutamate | cytoplasm | 2.1.1.- | CGSHIII_RS04525 or CGSHIII_RS02330 | -
S-adenosylhomocysteine nucleosidase reversible | S-Adenosyl-L-homocysteine + H2O <=> Adenine + S-Ribosyl-L-homocysteine | cytoplasm | 3.2.2.9 | CGSHIII_RS03960 and CGSHIII_RS03960 | -
S-ribosylhomocysteine cleavage enzyme | S-Ribosyl-L-homocysteine => 4,5-dihydroxy-2,3-pentanedione + L-homocysteine | cytoplasm | 4.4.1.21 | CGSHIII_RS07020 | -
Cystathionine Beta-Synthase | L-homocysteine + L-serine => L-cystathionine + H2O | cytoplasm | 4.2.1.22 | 374933.4.1971_5.peg | -
cystathionine b-lyase | L-cystathionine + H2O => L-homocysteine + Ammonium + Pyruvate | cytoplasm | 4.4.1.8 | 374933.4.1903_18.peg | -
Methionine Synthase | 5-Methyltetrahydrofolate + L-homocysteine => H+ + L-methionine + 5,6,7,8-Tetrahydrofolate | cytoplasm | 2.1.1.13 | 374933.4.63.peg or 374933.4.64.peg | -
Methionine Adenosyltransferase | ATP + H2O + L-methionine => S-Adenosyl-L-methionine + phosphate + Diphosphate | cytoplasm | 2.5.1.6 | CGSHIII_RS03760 | -
L-methionine-S-oxide reductase, reversible | L-Methionine Sulfoxide + Reduced thioredoxin <=> H2O + L-methionine + Oxidized thioredoxin | cytoplasm | 1.8.4.13, 1.8.4.14 | CGSHIII_RS05490 | -
cysteine synthase (Thiosulfate) | O-Acetyl-L-serine + Reduced thioredoxin + thiosulfate(2-) <=> Acetate + L-cysteine + H+ + Sulfite + Oxidized thioredoxin | cytoplasm | 2.5.1.47 | CGSHIII_RS00185 | -
Cysteine Desulfhydrase | L-cysteine + H2O => Hydrogen sulfide + Ammonium + Pyruvate | cytoplasm | 4.4.1.1 | CGSHIII_RS00525 | -
cysteine synthase | O-Acetyl-L-serine + Hydrogen sulfide => Acetate + L-cysteine + H+ | cytoplasm | 2.5.1.47 | 374933.4.1971_5.peg | -
O-Acetyl-L-homoserine succinate-lyase (adding cysteine) | O-Acetyl-L-homoserine + L-cysteine => Acetate + L-cystathionine + H+ | cytoplasm | 2.5.1.48 | 374933.4.1535.peg | -
O-succinylhomoserine lyase reversible | L-cysteine + O-Succinyl-L-homoserine <=> L-cystathionine + H+ + Succinate | cytoplasm | 4.2.99.9 | CGSHIII_RS02345 | -
O-succinylhomoserine lyase (elimination), reversible | H2O + O-Succinyl-L-homoserine <=> 2-Oxobutanoate + H+ + Ammonium + Succinate | cytoplasm | 4.2.99.9 | CGSHIII_RS02345 | -
5 methyltetrahydropteroyltriglutamate homocysteine S methyltransferase | 5 Methyltetrahydropteroyltri L glutamate + L-homocysteine => L-methionine + Tetrahydropteroyltri L glutamate | cytoplasm | 2.1.1.14 | 374933.4.1062_18.peg | -
homoserine O-trans-acetylase | Acetyl-CoA + L-homoserine <=> O-Acetyl-L-homoserine + CoA | cytoplasm | 2.3.1.31 | 374933.4.760.peg | -
Serine acetyltransferase (EC 2.3.1.30) | Acetyl-CoA + L-serine => O-Acetyl-L-serine + CoA | cytoplasm | 2.3.1.30 | 374933.4.1893_1.peg | -
L-Serine Ammonia-Lyase Ec:4.3.1.17 | L-serine => Ammonium + Pyruvate | cytoplasm | 4.3.1.17 | CGSHIII_RS06005 and CGSHIII_RS06005 | -